ATLASmodel_new (apachecolab/GEM-Generation-Pipeline): Reactions with no subsystem (part 246 of 453)
Organism: an organism or community that the file does not name
133845 reactions.

67406. R58174
   4-Oxoglutaramate + Butylamine <=> Methyl ethyl ketone + Isoglutamine

67407. R58271
   N5-Methyl-L-glutamine + 4-Oxoglutaramate <=> N-Methyl-2-oxoglutaramate + Isoglutamine

67408. R58290
   2-Aminoethylphosphonate + 4-Oxoglutaramate <=> Phosphonoacetaldehyde + Isoglutamine

67409. R58383
   3,5-Dibromo-L-tyrosine + 4-Oxoglutaramate <=> 3,5-Dibromo-4-hydroxyphenylpyruvate + Isoglutamine

67410. R58437
   3,5-Dinitro-L-tyrosine + 4-Oxoglutaramate <=> 3,5-Dinitro-4-hydroxyphenylpyruvate + Isoglutamine

67411. R58459
   (2R,4S)-2,4-Diaminopentanoate + 4-Oxoglutaramate <=> 2-Amino-4-oxopentanoic acid + Isoglutamine

67412. R58513
   2-Dehydro-D-galactonate + Isoglutamine <=> 2-Amino-2-deoxy-D-gluconate + 4-Oxoglutaramate

67413. R56931
   D-Norvaline + 2-Dehydro-D-galactonate <=> 2-Amino-2-deoxy-D-gluconate + 2-Oxopentanoic acid

67414. R57016
   (S)-Ureidoglycine + 2-Dehydro-D-galactonate <=> Oxalureate + 2-Amino-2-deoxy-D-gluconate

67415. R57111
   2-Amino-4-oxopentanoic acid + 2-Dehydro-D-galactonate <=> Acetylpyruvate + 2-Amino-2-deoxy-D-gluconate

67416. R56863
   Acetylpyruvate + (S)-5-Amino-3-oxohexanoic acid <=> Triacetate + 2-Amino-4-oxopentanoic acid

67417. R56864
   Triacetate + 1-(p-Hydroxyphenyl)ethylamine <=> (S)-5-Amino-3-oxohexanoic acid + 4'-Hydroxyacetophenone

67418. R56381
   (3S,5S)-3,5-Diaminohexanoate + N-Acetyl-L-2-amino-6-oxopimelate <=> (S)-5-Amino-3-oxohexanoic acid + N6-Acetyl-LL-2,6-diaminoheptanedioate

67419. R56383
   (3S,5S)-3,5-Diaminohexanoate + 4-(2-Amino-3-hydroxyphenyl)-2,4-dioxobutanoate <=> 3-Hydroxykynurenine + (S)-5-Amino-3-oxohexanoic acid

67420. R56945
   D-Norvaline + 4-(2-Amino-3-hydroxyphenyl)-2,4-dioxobutanoate <=> 3-Hydroxykynurenine + 2-Oxopentanoic acid

67421. R57040
   (S)-Ureidoglycine + 4-(2-Amino-3-hydroxyphenyl)-2,4-dioxobutanoate <=> Oxalureate + 3-Hydroxykynurenine

67422. R57106
   Acetylpyruvate + 3-Hydroxykynurenine <=> 2-Amino-4-oxopentanoic acid + 4-(2-Amino-3-hydroxyphenyl)-2,4-dioxobutanoate

67423. R56872
   2-Amino-4-oxopentanoic acid + (S)-5-Amino-3-oxohexanoic acid <=> Triacetate + (2R,4S)-2,4-Diaminopentanoate

67424. R56866
   (S)-5-Amino-3-oxohexanoic acid + 2-Aminomalonate semialdehyde <=> Triacetate + 3-Amino-L-alanine

67425. R56868
   Triacetate + Peptidyl-L-lysyl-peptide <=> Peptidyl-allysyl-peptide + (S)-5-Amino-3-oxohexanoic acid

67426. R56934
   D-Norvaline + Peptidyl-allysyl-peptide <=> Peptidyl-L-lysyl-peptide + 2-Oxopentanoic acid

67427. R57019
   (S)-Ureidoglycine + Peptidyl-allysyl-peptide <=> Oxalureate + Peptidyl-L-lysyl-peptide

67428. R57119
   Acetylpyruvate + Peptidyl-L-lysyl-peptide <=> 2-Amino-4-oxopentanoic acid + Peptidyl-allysyl-peptide

67429. R56920
   D-Norvaline + Acetylpyruvate <=> 2-Amino-4-oxopentanoic acid + 2-Oxopentanoic acid

67430. R56930
   (2R,4S)-2,4-Diaminopentanoate + 2-Oxopentanoic acid <=> D-Norvaline + 2-Amino-4-oxopentanoic acid

67431. R56918
   2-Oxopentanoic acid + C20912 <=> D-Norvaline + C20911

67432. R56922
   2-Amino-3-phosphonopropanoate + 2-Oxopentanoic acid <=> D-Norvaline + 3-Phosphonopyruvate

67433. R56923
   D-Norvaline + 4,5-Dioxopentanoate <=> (S)-4-Amino-5-oxopentanoate + 2-Oxopentanoic acid

67434. R57003
   (S)-Ureidoglycine + 4,5-Dioxopentanoate <=> Oxalureate + (S)-4-Amino-5-oxopentanoate

67435. R57110
   Acetylpyruvate + (S)-4-Amino-5-oxopentanoate <=> 4,5-Dioxopentanoate + 2-Amino-4-oxopentanoic acid

67436. R57184
   4,5-Dioxopentanoate + L-Phenylglycine <=> alpha-Oxo-benzeneacetic acid + (S)-4-Amino-5-oxopentanoate

67437. R57164
   L-Phenylglycine + 2'-Deamino-2'-hydroxy-6'-dehydroparomamine <=> alpha-Oxo-benzeneacetic acid + 2'-Deamino-2'-hydroxyneamine

67438. R56993
   (S)-Ureidoglycine + 2'-Deamino-2'-hydroxy-6'-dehydroparomamine <=> Oxalureate + 2'-Deamino-2'-hydroxyneamine

67439. R57090
   Acetylpyruvate + 2'-Deamino-2'-hydroxyneamine <=> 2-Amino-4-oxopentanoic acid + 2'-Deamino-2'-hydroxy-6'-dehydroparomamine

67440. R57246
   Primary diamine + 2'-Deamino-2'-hydroxy-6'-dehydroparomamine <=> Formamide + 2'-Deamino-2'-hydroxyneamine

67441. R57342
   beta-Alanyl-CoA + 2'-Deamino-2'-hydroxy-6'-dehydroparomamine <=> 3-Oxopropionyl-CoA + 2'-Deamino-2'-hydroxyneamine

67442. R57414
   6-Aminohexanoate + 2'-Deamino-2'-hydroxy-6'-dehydroparomamine <=> Adipate semialdehyde + 2'-Deamino-2'-hydroxyneamine

67443. R57484
   1-Phenylethylamine + 2'-Deamino-2'-hydroxy-6'-dehydroparomamine <=> Acetophenone + 2'-Deamino-2'-hydroxyneamine

67444. R57553
   3,5,3'-Triiodothyropyruvate + 2'-Deamino-2'-hydroxyneamine <=> Triiodothyronine + 2'-Deamino-2'-hydroxy-6'-dehydroparomamine

67445. R57621
   (3R)-beta-Leucine + 2'-Deamino-2'-hydroxy-6'-dehydroparomamine <=> beta-Ketoisocaproate + 2'-Deamino-2'-hydroxyneamine

67446. R57688
   3-Iodo-4-hydroxyphenylpyruvate + 2'-Deamino-2'-hydroxyneamine <=> 3-Iodo-L-tyrosine + 2'-Deamino-2'-hydroxy-6'-dehydroparomamine

67447. R57754
   3-Methylbutanamine + 2'-Deamino-2'-hydroxy-6'-dehydroparomamine <=> 3-Methylbutanal + 2'-Deamino-2'-hydroxyneamine

67448. R57820
   N-Acetylputrescine + 2'-Deamino-2'-hydroxy-6'-dehydroparomamine <=> N4-Acetylaminobutanal + 2'-Deamino-2'-hydroxyneamine

67449. R57884
   N-Methylputrescine + 2'-Deamino-2'-hydroxy-6'-dehydroparomamine <=> 4-Methylaminobutanal + 2'-Deamino-2'-hydroxyneamine

67450. R57947
   6-Acetamido-2-oxohexanoate + 2'-Deamino-2'-hydroxyneamine <=> N6-Acetyl-L-lysine + 2'-Deamino-2'-hydroxy-6'-dehydroparomamine

67451. R58009
   4-(2-Amino-3-hydroxyphenyl)-2,4-dioxobutanoate + 2'-Deamino-2'-hydroxyneamine <=> 3-Hydroxykynurenine + 2'-Deamino-2'-hydroxy-6'-dehydroparomamine

67452. R58067
   3-Phosphonopyruvate + 2'-Deamino-2'-hydroxyneamine <=> 2-Amino-3-phosphonopropanoate + 2'-Deamino-2'-hydroxy-6'-dehydroparomamine

67453. R58128
   4,5-Dioxopentanoate + 2'-Deamino-2'-hydroxyneamine <=> (S)-4-Amino-5-oxopentanoate + 2'-Deamino-2'-hydroxy-6'-dehydroparomamine

67454. R58188
   Butylamine + 2'-Deamino-2'-hydroxy-6'-dehydroparomamine <=> Methyl ethyl ketone + 2'-Deamino-2'-hydroxyneamine

67455. R58251
   N-Methyl-2-oxoglutaramate + 2'-Deamino-2'-hydroxyneamine <=> N5-Methyl-L-glutamine + 2'-Deamino-2'-hydroxy-6'-dehydroparomamine

67456. R58304
   Phosphonoacetaldehyde + 2'-Deamino-2'-hydroxyneamine <=> 2-Aminoethylphosphonate + 2'-Deamino-2'-hydroxy-6'-dehydroparomamine

67457. R58365
   3,5-Dibromo-4-hydroxyphenylpyruvate + 2'-Deamino-2'-hydroxyneamine <=> 3,5-Dibromo-L-tyrosine + 2'-Deamino-2'-hydroxy-6'-dehydroparomamine

67458. R58420
   3,5-Dinitro-L-tyrosine + 2'-Deamino-2'-hydroxy-6'-dehydroparomamine <=> 3,5-Dinitro-4-hydroxyphenylpyruvate + 2'-Deamino-2'-hydroxyneamine

67459. R58473
   (2R,4S)-2,4-Diaminopentanoate + 2'-Deamino-2'-hydroxy-6'-dehydroparomamine <=> 2-Amino-4-oxopentanoic acid + 2'-Deamino-2'-hydroxyneamine

67460. R58527
   2-Dehydro-D-galactonate + 2'-Deamino-2'-hydroxyneamine <=> 2-Amino-2-deoxy-D-gluconate + 2'-Deamino-2'-hydroxy-6'-dehydroparomamine

67461. R58584
   3,5-Dichloro-4-hydroxyphenylpyruvate + 2'-Deamino-2'-hydroxyneamine <=> 3,5-Dichloro-L-tyrosine + 2'-Deamino-2'-hydroxy-6'-dehydroparomamine

67462. R58635
   3-Amino-L-alanine + 2'-Deamino-2'-hydroxy-6'-dehydroparomamine <=> 2-Aminomalonate semialdehyde + 2'-Deamino-2'-hydroxyneamine

67463. R58685
   N2-Succinyl-L-ornithine + 2'-Deamino-2'-hydroxy-6'-dehydroparomamine <=> N-Succinyl-L-glutamate 5-semialdehyde + 2'-Deamino-2'-hydroxyneamine

67464. R58730
   2-Hydroxy-3-oxosuccinate + 2'-Deamino-2'-hydroxyneamine <=> erythro-3-Hydroxy-Ls-aspartate + 2'-Deamino-2'-hydroxy-6'-dehydroparomamine

67465. R58784
   1-(p-Hydroxyphenyl)ethylamine + 2'-Deamino-2'-hydroxy-6'-dehydroparomamine <=> 4'-Hydroxyacetophenone + 2'-Deamino-2'-hydroxyneamine

67466. R58831
   D-4-Hydroxyphenylglycine + 2'-Deamino-2'-hydroxy-6'-dehydroparomamine <=> 4-Hydroxyphenylglyoxylate + 2'-Deamino-2'-hydroxyneamine

67467. R58877
   Peptidyl-L-lysyl-peptide + 2'-Deamino-2'-hydroxy-6'-dehydroparomamine <=> Peptidyl-allysyl-peptide + 2'-Deamino-2'-hydroxyneamine

67468. R58924
   Methyloxaloacetate + 2'-Deamino-2'-hydroxyneamine <=> L-threo-3-Methylaspartate + 2'-Deamino-2'-hydroxy-6'-dehydroparomamine

67469. R58966
   6-Acetamido-3-aminohexanoate + 2'-Deamino-2'-hydroxy-6'-dehydroparomamine <=> 6-Acetamido-3-oxohexanoate + 2'-Deamino-2'-hydroxyneamine

67470. R59014
   Dopamine + 2'-Deamino-2'-hydroxy-6'-dehydroparomamine <=> 3,4-Dihydroxyphenylacetaldehyde + 2'-Deamino-2'-hydroxyneamine

67471. R59060
   S-(4-Bromophenyl)-mercaptopyruvate + 2'-Deamino-2'-hydroxyneamine <=> S-(4-Bromophenyl)-L-cysteine + 2'-Deamino-2'-hydroxy-6'-dehydroparomamine

67472. R59109
   N-Acetyl-L-2-amino-6-oxopimelate + 2'-Deamino-2'-hydroxyneamine <=> N6-Acetyl-LL-2,6-diaminoheptanedioate + 2'-Deamino-2'-hydroxy-6'-dehydroparomamine

67473. R59149
   N-Succinyl-2-L-amino-6-oxoheptanedioate + 2'-Deamino-2'-hydroxyneamine <=> N-Succinyl-LL-2,6-diaminoheptanedioate + 2'-Deamino-2'-hydroxy-6'-dehydroparomamine

67474. R59191
   N-Methylhistamine + 2'-Deamino-2'-hydroxy-6'-dehydroparomamine <=> Methylimidazole acetaldehyde + 2'-Deamino-2'-hydroxyneamine

67475. R59230
   2,5-Diaminohexanoate + 2'-Deamino-2'-hydroxy-6'-dehydroparomamine <=> 2-Amino-5-oxohexanoate + 2'-Deamino-2'-hydroxyneamine

67476. R59266
   3''-Deamino-3''-oxonicotianamine + 2'-Deamino-2'-hydroxyneamine <=> Nicotianamine + 2'-Deamino-2'-hydroxy-6'-dehydroparomamine

67477. R59302
   4-Oxoglutaramate + 2'-Deamino-2'-hydroxyneamine <=> Isoglutamine + 2'-Deamino-2'-hydroxy-6'-dehydroparomamine

67478. R58598
   3,5-Dichloro-L-tyrosine + 4-Oxoglutaramate <=> 3,5-Dichloro-4-hydroxyphenylpyruvate + Isoglutamine

67479. R58648
   3-Amino-L-alanine + 4-Oxoglutaramate <=> 2-Aminomalonate semialdehyde + Isoglutamine

67480. R58698
   N2-Succinyl-L-ornithine + 4-Oxoglutaramate <=> N-Succinyl-L-glutamate 5-semialdehyde + Isoglutamine

67481. R58716
   2-Hydroxy-3-oxosuccinate + Isoglutamine <=> erythro-3-Hydroxy-Ls-aspartate + 4-Oxoglutaramate

67482. R56015
   7,8-Diaminononanoate + 2-Hydroxy-3-oxosuccinate <=> 8-Amino-7-oxononanoate + erythro-3-Hydroxy-Ls-aspartate

67483. R56873
   2-Hydroxy-3-oxosuccinate + (S)-5-Amino-3-oxohexanoic acid <=> Triacetate + erythro-3-Hydroxy-Ls-aspartate

67484. R56870
   (S)-5-Amino-3-oxohexanoic acid + 6-Acetamido-3-oxohexanoate <=> Triacetate + 6-Acetamido-3-aminohexanoate

67485. R56871
   (S)-5-Amino-3-oxohexanoic acid + S-(4-Bromophenyl)-mercaptopyruvate <=> Triacetate + S-(4-Bromophenyl)-L-cysteine

67486. R56874
   (S)-5-Amino-3-oxohexanoic acid + N-Succinyl-2-L-amino-6-oxoheptanedioate <=> Triacetate + N-Succinyl-LL-2,6-diaminoheptanedioate

67487. R56875
   (S)-5-Amino-3-oxohexanoic acid + N-Acetyl-L-2-amino-6-oxopimelate <=> Triacetate + N6-Acetyl-LL-2,6-diaminoheptanedioate

67488. R56876
   (S)-5-Amino-3-oxohexanoic acid + 2-Amino-5-oxohexanoate <=> Triacetate + 2,5-Diaminohexanoate

67489. R56877
   (S)-5-Amino-3-oxohexanoic acid + Methylimidazole acetaldehyde <=> Triacetate + N-Methylhistamine

67490. R56879
   (S)-5-Amino-3-oxohexanoic acid + 3-Methoxy-4-hydroxyphenylacetaldehyde <=> Triacetate + 3-Methoxytyramine

67491. R56880
   (S)-5-Amino-3-oxohexanoic acid + 3-Methoxy-4-hydroxyphenylglycolaldehyde <=> Triacetate + L-Normetanephrine

67492. R56881
   (S)-5-Amino-3-oxohexanoic acid + Malonaldehyde <=> Triacetate + 3-Aminopropanal

67493. R56883
   (S)-5-Amino-3-oxohexanoic acid + 4-(2-Amino-5-hydroxyphenyl)-2,4-dioxobutanoate <=> Triacetate + 5-Hydroxykynurenine

67494. R56884
   3-Phosphonopyruvate + (S)-5-Amino-3-oxohexanoic acid <=> Triacetate + 2-Amino-3-phosphonopropanoate

67495. R56885
   (S)-5-Amino-3-oxohexanoic acid + Parapyruvate <=> Triacetate + 4-Hydroxy-4-methylglutamate

67496. R56886
   (S)-5-Amino-3-oxohexanoic acid + 2-Oxo-3-hydroxy-4-phosphobutanoate <=> Triacetate + O-Phospho-4-hydroxy-L-threonine

67497. R56887
   Triacetate + Clavaminic acid <=> (S)-5-Amino-3-oxohexanoic acid + Clavulanate-9-aldehyde

67498. R56385
   (3S,5S)-3,5-Diaminohexanoate + 3-Methoxy-4-hydroxyphenylglycolaldehyde <=> (S)-5-Amino-3-oxohexanoic acid + L-Normetanephrine

67499. R56386
   (3S,5S)-3,5-Diaminohexanoate + 6-Acetamido-2-oxohexanoate <=> N6-Acetyl-L-lysine + (S)-5-Amino-3-oxohexanoic acid

67500. R56948
   D-Norvaline + 6-Acetamido-2-oxohexanoate <=> N6-Acetyl-L-lysine + 2-Oxopentanoic acid

67501. R57046
   (S)-Ureidoglycine + 6-Acetamido-2-oxohexanoate <=> Oxalureate + N6-Acetyl-L-lysine

67502. R57104
   Acetylpyruvate + N6-Acetyl-L-lysine <=> 2-Amino-4-oxopentanoic acid + 6-Acetamido-2-oxohexanoate

67503. R56997
   (S)-Ureidoglycine + Acetylpyruvate <=> Oxalureate + 2-Amino-4-oxopentanoic acid

67504. R57015
   (S)-Ureidoglycine + 2-Amino-4-oxopentanoic acid <=> Oxalureate + (2R,4S)-2,4-Diaminopentanoate

67505. R57123
   Acetylpyruvate + (2R,4S)-2,4-Diaminopentanoate <=> 2 2-Amino-4-oxopentanoic acid

67506. R57075
   Acetylpyruvate + beta-Phenylalanoyl-CoA <=> 2-Amino-4-oxopentanoic acid + Benzoyl acetyl-CoA

67507. R57080
   Acetylpyruvate + Ethylendiamine dihydroiodide <=> 2-Amino-4-oxopentanoic acid + Aminoacetaldehyde

67508. R57086
   Acetylpyruvate + Butylamine <=> Methyl ethyl ketone + 2-Amino-4-oxopentanoic acid

67509. R56924
   2-Oxopentanoic acid + Butylamine <=> D-Norvaline + Methyl ethyl ketone

67510. R56925
   2-Aminoethylphosphonate + 2-Oxopentanoic acid <=> D-Norvaline + Phosphonoacetaldehyde

67511. R56926
   D-Norvaline + 2-Hydroxy-3-oxosuccinate <=> erythro-3-Hydroxy-Ls-aspartate + 2-Oxopentanoic acid

67512. R57008
   (S)-Ureidoglycine + 2-Hydroxy-3-oxosuccinate <=> Oxalureate + erythro-3-Hydroxy-Ls-aspartate

67513. R57124
   2-Amino-4-oxopentanoic acid + 2-Hydroxy-3-oxosuccinate <=> Acetylpyruvate + erythro-3-Hydroxy-Ls-aspartate

67514. R57089
   Acetylpyruvate + (2R,3R)-3-Methylornithinyl-N6-lysine <=> 2-Amino-4-oxopentanoic acid + (2R,3R)-3-Methylglutamyl-5-semialdehyde-N6-lysine

67515. R56992
   (S)-Ureidoglycine + (2R,3R)-3-Methylglutamyl-5-semialdehyde-N6-lysine <=> Oxalureate + (2R,3R)-3-Methylornithinyl-N6-lysine

67516. R57245
   Primary diamine + (2R,3R)-3-Methylglutamyl-5-semialdehyde-N6-lysine <=> Formamide + (2R,3R)-3-Methylornithinyl-N6-lysine

67517. R57341
   beta-Alanyl-CoA + (2R,3R)-3-Methylglutamyl-5-semialdehyde-N6-lysine <=> 3-Oxopropionyl-CoA + (2R,3R)-3-Methylornithinyl-N6-lysine

67518. R57413
   Adipate semialdehyde + (2R,3R)-3-Methylornithinyl-N6-lysine <=> 6-Aminohexanoate + (2R,3R)-3-Methylglutamyl-5-semialdehyde-N6-lysine

67519. R57483
   1-Phenylethylamine + (2R,3R)-3-Methylglutamyl-5-semialdehyde-N6-lysine <=> Acetophenone + (2R,3R)-3-Methylornithinyl-N6-lysine

67520. R57552
   3,5,3'-Triiodothyropyruvate + (2R,3R)-3-Methylornithinyl-N6-lysine <=> Triiodothyronine + (2R,3R)-3-Methylglutamyl-5-semialdehyde-N6-lysine

67521. R57620
   (3R)-beta-Leucine + (2R,3R)-3-Methylglutamyl-5-semialdehyde-N6-lysine <=> beta-Ketoisocaproate + (2R,3R)-3-Methylornithinyl-N6-lysine

67522. R57687
   3-Iodo-4-hydroxyphenylpyruvate + (2R,3R)-3-Methylornithinyl-N6-lysine <=> 3-Iodo-L-tyrosine + (2R,3R)-3-Methylglutamyl-5-semialdehyde-N6-lysine

67523. R57753
   3-Methylbutanal + (2R,3R)-3-Methylornithinyl-N6-lysine <=> 3-Methylbutanamine + (2R,3R)-3-Methylglutamyl-5-semialdehyde-N6-lysine

67524. R57819
   N4-Acetylaminobutanal + (2R,3R)-3-Methylornithinyl-N6-lysine <=> N-Acetylputrescine + (2R,3R)-3-Methylglutamyl-5-semialdehyde-N6-lysine

67525. R57883
   4-Methylaminobutanal + (2R,3R)-3-Methylornithinyl-N6-lysine <=> N-Methylputrescine + (2R,3R)-3-Methylglutamyl-5-semialdehyde-N6-lysine

67526. R57946
   6-Acetamido-2-oxohexanoate + (2R,3R)-3-Methylornithinyl-N6-lysine <=> N6-Acetyl-L-lysine + (2R,3R)-3-Methylglutamyl-5-semialdehyde-N6-lysine

67527. R58008
   4-(2-Amino-3-hydroxyphenyl)-2,4-dioxobutanoate + (2R,3R)-3-Methylornithinyl-N6-lysine <=> 3-Hydroxykynurenine + (2R,3R)-3-Methylglutamyl-5-semialdehyde-N6-lysine

67528. R58066
   3-Phosphonopyruvate + (2R,3R)-3-Methylornithinyl-N6-lysine <=> 2-Amino-3-phosphonopropanoate + (2R,3R)-3-Methylglutamyl-5-semialdehyde-N6-lysine

67529. R58127
   4,5-Dioxopentanoate + (2R,3R)-3-Methylornithinyl-N6-lysine <=> (S)-4-Amino-5-oxopentanoate + (2R,3R)-3-Methylglutamyl-5-semialdehyde-N6-lysine

67530. R58187
   Butylamine + (2R,3R)-3-Methylglutamyl-5-semialdehyde-N6-lysine <=> Methyl ethyl ketone + (2R,3R)-3-Methylornithinyl-N6-lysine

67531. R58250
   N-Methyl-2-oxoglutaramate + (2R,3R)-3-Methylornithinyl-N6-lysine <=> N5-Methyl-L-glutamine + (2R,3R)-3-Methylglutamyl-5-semialdehyde-N6-lysine

67532. R58303
   Phosphonoacetaldehyde + (2R,3R)-3-Methylornithinyl-N6-lysine <=> 2-Aminoethylphosphonate + (2R,3R)-3-Methylglutamyl-5-semialdehyde-N6-lysine

67533. R58364
   3,5-Dibromo-4-hydroxyphenylpyruvate + (2R,3R)-3-Methylornithinyl-N6-lysine <=> 3,5-Dibromo-L-tyrosine + (2R,3R)-3-Methylglutamyl-5-semialdehyde-N6-lysine

67534. R58419
   3,5-Dinitro-L-tyrosine + (2R,3R)-3-Methylglutamyl-5-semialdehyde-N6-lysine <=> 3,5-Dinitro-4-hydroxyphenylpyruvate + (2R,3R)-3-Methylornithinyl-N6-lysine

67535. R58472
   (2R,4S)-2,4-Diaminopentanoate + (2R,3R)-3-Methylglutamyl-5-semialdehyde-N6-lysine <=> 2-Amino-4-oxopentanoic acid + (2R,3R)-3-Methylornithinyl-N6-lysine

67536. R58526
   2-Dehydro-D-galactonate + (2R,3R)-3-Methylornithinyl-N6-lysine <=> 2-Amino-2-deoxy-D-gluconate + (2R,3R)-3-Methylglutamyl-5-semialdehyde-N6-lysine

67537. R58583
   3,5-Dichloro-4-hydroxyphenylpyruvate + (2R,3R)-3-Methylornithinyl-N6-lysine <=> 3,5-Dichloro-L-tyrosine + (2R,3R)-3-Methylglutamyl-5-semialdehyde-N6-lysine

67538. R58634
   2-Aminomalonate semialdehyde + (2R,3R)-3-Methylornithinyl-N6-lysine <=> 3-Amino-L-alanine + (2R,3R)-3-Methylglutamyl-5-semialdehyde-N6-lysine

67539. R58684
   N-Succinyl-L-glutamate 5-semialdehyde + (2R,3R)-3-Methylornithinyl-N6-lysine <=> N2-Succinyl-L-ornithine + (2R,3R)-3-Methylglutamyl-5-semialdehyde-N6-lysine

67540. R58729
   2-Hydroxy-3-oxosuccinate + (2R,3R)-3-Methylornithinyl-N6-lysine <=> erythro-3-Hydroxy-Ls-aspartate + (2R,3R)-3-Methylglutamyl-5-semialdehyde-N6-lysine

67541. R58783
   1-(p-Hydroxyphenyl)ethylamine + (2R,3R)-3-Methylglutamyl-5-semialdehyde-N6-lysine <=> 4'-Hydroxyacetophenone + (2R,3R)-3-Methylornithinyl-N6-lysine

67542. R58830
   D-4-Hydroxyphenylglycine + (2R,3R)-3-Methylglutamyl-5-semialdehyde-N6-lysine <=> 4-Hydroxyphenylglyoxylate + (2R,3R)-3-Methylornithinyl-N6-lysine

67543. R58876
   Peptidyl-L-lysyl-peptide + (2R,3R)-3-Methylglutamyl-5-semialdehyde-N6-lysine <=> Peptidyl-allysyl-peptide + (2R,3R)-3-Methylornithinyl-N6-lysine

67544. R58923
   Methyloxaloacetate + (2R,3R)-3-Methylornithinyl-N6-lysine <=> L-threo-3-Methylaspartate + (2R,3R)-3-Methylglutamyl-5-semialdehyde-N6-lysine

67545. R58965
   6-Acetamido-3-aminohexanoate + (2R,3R)-3-Methylglutamyl-5-semialdehyde-N6-lysine <=> 6-Acetamido-3-oxohexanoate + (2R,3R)-3-Methylornithinyl-N6-lysine

67546. R59013
   3,4-Dihydroxyphenylacetaldehyde + (2R,3R)-3-Methylornithinyl-N6-lysine <=> Dopamine + (2R,3R)-3-Methylglutamyl-5-semialdehyde-N6-lysine

67547. R59059
   S-(4-Bromophenyl)-mercaptopyruvate + (2R,3R)-3-Methylornithinyl-N6-lysine <=> S-(4-Bromophenyl)-L-cysteine + (2R,3R)-3-Methylglutamyl-5-semialdehyde-N6-lysine

67548. R59108
   N-Acetyl-L-2-amino-6-oxopimelate + (2R,3R)-3-Methylornithinyl-N6-lysine <=> N6-Acetyl-LL-2,6-diaminoheptanedioate + (2R,3R)-3-Methylglutamyl-5-semialdehyde-N6-lysine

67549. R59148
   N-Succinyl-2-L-amino-6-oxoheptanedioate + (2R,3R)-3-Methylornithinyl-N6-lysine <=> N-Succinyl-LL-2,6-diaminoheptanedioate + (2R,3R)-3-Methylglutamyl-5-semialdehyde-N6-lysine

67550. R59190
   Methylimidazole acetaldehyde + (2R,3R)-3-Methylornithinyl-N6-lysine <=> N-Methylhistamine + (2R,3R)-3-Methylglutamyl-5-semialdehyde-N6-lysine

67551. R59229
   2,5-Diaminohexanoate + (2R,3R)-3-Methylglutamyl-5-semialdehyde-N6-lysine <=> 2-Amino-5-oxohexanoate + (2R,3R)-3-Methylornithinyl-N6-lysine

67552. R59265
   3''-Deamino-3''-oxonicotianamine + (2R,3R)-3-Methylornithinyl-N6-lysine <=> Nicotianamine + (2R,3R)-3-Methylglutamyl-5-semialdehyde-N6-lysine

67553. R59301
   4-Oxoglutaramate + (2R,3R)-3-Methylornithinyl-N6-lysine <=> Isoglutamine + (2R,3R)-3-Methylglutamyl-5-semialdehyde-N6-lysine

67554. R58796
   1-(p-Hydroxyphenyl)ethylamine + 4-Oxoglutaramate <=> 4'-Hydroxyacetophenone + Isoglutamine

67555. R58842
   D-4-Hydroxyphenylglycine + 4-Oxoglutaramate <=> 4-Hydroxyphenylglyoxylate + Isoglutamine

67556. R58887
   Peptidyl-L-lysyl-peptide + 4-Oxoglutaramate <=> Peptidyl-allysyl-peptide + Isoglutamine

67557. R58934
   Methyloxaloacetate + Isoglutamine <=> L-threo-3-Methylaspartate + 4-Oxoglutaramate

67558. R56045
   7,8-Diaminononanoate + Methyloxaloacetate <=> 8-Amino-7-oxononanoate + L-threo-3-Methylaspartate

67559. R56129
   3,5-Diiodo-L-tyrosine + Methyloxaloacetate <=> 3,5-Diiodo-4-hydroxyphenylpyruvate + L-threo-3-Methylaspartate

67560. R56115
   3,5-Diiodo-L-tyrosine + N-Succinyl-2-L-amino-6-oxoheptanedioate <=> 3,5-Diiodo-4-hydroxyphenylpyruvate + N-Succinyl-LL-2,6-diaminoheptanedioate

67561. R56116
   3,5-Diiodo-4-hydroxyphenylpyruvate + 3-Amino-L-alanine <=> 3,5-Diiodo-L-tyrosine + 2-Aminomalonate semialdehyde

67562. R56117
   3,5-Diiodo-L-tyrosine + N-Acetyl-L-2-amino-6-oxopimelate <=> 3,5-Diiodo-4-hydroxyphenylpyruvate + N6-Acetyl-LL-2,6-diaminoheptanedioate

67563. R56121
   3,5-Diiodo-4-hydroxyphenylpyruvate + L-Normetanephrine <=> 3,5-Diiodo-L-tyrosine + 3-Methoxy-4-hydroxyphenylglycolaldehyde

67564. R55681
   (7R)-7-(5-Carboxy-5-oxopentanoyl)aminocephalosporinate + L-Normetanephrine <=> Cephalosporin C + 3-Methoxy-4-hydroxyphenylglycolaldehyde

67565. R55788
   Aromatic oxo acid + L-Normetanephrine <=> Aromatic amino acid + 3-Methoxy-4-hydroxyphenylglycolaldehyde

67566. R55866
   L-Normetanephrine + 3-Aminopropanal <=> 1,3-Diaminopropane + 3-Methoxy-4-hydroxyphenylglycolaldehyde

67567. R55952
   3-Phosphonooxypyruvate + L-Normetanephrine <=> O-Phospho-L-serine + 3-Methoxy-4-hydroxyphenylglycolaldehyde

67568. R56037
   7,8-Diaminononanoate + 3-Methoxy-4-hydroxyphenylglycolaldehyde <=> 8-Amino-7-oxononanoate + L-Normetanephrine

67569. R56947
   L-Normetanephrine + 2-Oxopentanoic acid <=> D-Norvaline + 3-Methoxy-4-hydroxyphenylglycolaldehyde

67570. R56927
   D-4-Hydroxyphenylglycine + 2-Oxopentanoic acid <=> D-Norvaline + 4-Hydroxyphenylglyoxylate

67571. R56928
   D-Norvaline + N-Methyl-2-oxoglutaramate <=> N5-Methyl-L-glutamine + 2-Oxopentanoic acid

67572. R57010
   (S)-Ureidoglycine + N-Methyl-2-oxoglutaramate <=> Oxalureate + N5-Methyl-L-glutamine

67573. R57107
   Acetylpyruvate + N5-Methyl-L-glutamine <=> 2-Amino-4-oxopentanoic acid + N-Methyl-2-oxoglutaramate

67574. R57091
   Acetylpyruvate + L-beta-Phenylalanine <=> 2-Amino-4-oxopentanoic acid + 3-Oxo-3-phenylpropanoate

67575. R57093
   Acetylpyruvate + C20912 <=> 2-Amino-4-oxopentanoic acid + C20911

67576. R56995
   (S)-Ureidoglycine + C20911 <=> Oxalureate + C20912

67577. R57167
   L-Phenylglycine + C20911 <=> alpha-Oxo-benzeneacetic acid + C20912

67578. R57248
   Primary diamine + C20911 <=> Formamide + C20912

67579. R57344
   beta-Alanyl-CoA + C20911 <=> 3-Oxopropionyl-CoA + C20912

67580. R57416
   6-Aminohexanoate + C20911 <=> Adipate semialdehyde + C20912

67581. R57486
   1-Phenylethylamine + C20911 <=> Acetophenone + C20912

67582. R57555
   3,5,3'-Triiodothyropyruvate + C20912 <=> Triiodothyronine + C20911

67583. R57623
   (3R)-beta-Leucine + C20911 <=> beta-Ketoisocaproate + C20912

67584. R57690
   3-Iodo-4-hydroxyphenylpyruvate + C20912 <=> 3-Iodo-L-tyrosine + C20911

67585. R57756
   3-Methylbutanamine + C20911 <=> 3-Methylbutanal + C20912

67586. R57822
   N-Acetylputrescine + C20911 <=> N4-Acetylaminobutanal + C20912

67587. R57886
   N-Methylputrescine + C20911 <=> 4-Methylaminobutanal + C20912

67588. R57949
   6-Acetamido-2-oxohexanoate + C20912 <=> N6-Acetyl-L-lysine + C20911

67589. R58011
   4-(2-Amino-3-hydroxyphenyl)-2,4-dioxobutanoate + C20912 <=> 3-Hydroxykynurenine + C20911

67590. R58070
   3-Phosphonopyruvate + C20912 <=> 2-Amino-3-phosphonopropanoate + C20911

67591. R58131
   4,5-Dioxopentanoate + C20912 <=> (S)-4-Amino-5-oxopentanoate + C20911

67592. R58191
   Butylamine + C20911 <=> Methyl ethyl ketone + C20912

67593. R58253
   N-Methyl-2-oxoglutaramate + C20912 <=> N5-Methyl-L-glutamine + C20911

67594. R58307
   2-Aminoethylphosphonate + C20911 <=> Phosphonoacetaldehyde + C20912

67595. R58367
   3,5-Dibromo-4-hydroxyphenylpyruvate + C20912 <=> 3,5-Dibromo-L-tyrosine + C20911

67596. R58422
   3,5-Dinitro-L-tyrosine + C20911 <=> 3,5-Dinitro-4-hydroxyphenylpyruvate + C20912

67597. R58476
   (2R,4S)-2,4-Diaminopentanoate + C20911 <=> 2-Amino-4-oxopentanoic acid + C20912

67598. R58530
   2-Dehydro-D-galactonate + C20912 <=> 2-Amino-2-deoxy-D-gluconate + C20911

67599. R58586
   3,5-Dichloro-L-tyrosine + C20911 <=> 3,5-Dichloro-4-hydroxyphenylpyruvate + C20912

67600. R58637
   3-Amino-L-alanine + C20911 <=> 2-Aminomalonate semialdehyde + C20912

67601. R58687
   N2-Succinyl-L-ornithine + C20911 <=> N-Succinyl-L-glutamate 5-semialdehyde + C20912

67602. R58733
   2-Hydroxy-3-oxosuccinate + C20912 <=> erythro-3-Hydroxy-Ls-aspartate + C20911

67603. R58786
   1-(p-Hydroxyphenyl)ethylamine + C20911 <=> 4'-Hydroxyacetophenone + C20912

67604. R58833
   D-4-Hydroxyphenylglycine + C20911 <=> 4-Hydroxyphenylglyoxylate + C20912

67605. R58879
   Peptidyl-L-lysyl-peptide + C20911 <=> Peptidyl-allysyl-peptide + C20912

67606. R58926
   Methyloxaloacetate + C20912 <=> L-threo-3-Methylaspartate + C20911

67607. R58969
   6-Acetamido-3-aminohexanoate + C20911 <=> 6-Acetamido-3-oxohexanoate + C20912

67608. R59016
   Dopamine + C20911 <=> 3,4-Dihydroxyphenylacetaldehyde + C20912

67609. R59062
   S-(4-Bromophenyl)-mercaptopyruvate + C20912 <=> S-(4-Bromophenyl)-L-cysteine + C20911

67610. R59111
   N-Acetyl-L-2-amino-6-oxopimelate + C20912 <=> N6-Acetyl-LL-2,6-diaminoheptanedioate + C20911

67611. R59151
   N-Succinyl-2-L-amino-6-oxoheptanedioate + C20912 <=> N-Succinyl-LL-2,6-diaminoheptanedioate + C20911

67612. R59193
   N-Methylhistamine + C20911 <=> Methylimidazole acetaldehyde + C20912

67613. R59232
   2,5-Diaminohexanoate + C20911 <=> 2-Amino-5-oxohexanoate + C20912

67614. R59268
   3''-Deamino-3''-oxonicotianamine + C20912 <=> Nicotianamine + C20911

67615. R59305
   4-Oxoglutaramate + C20912 <=> Isoglutamine + C20911

67616. R58952
   6-Acetamido-3-aminohexanoate + 4-Oxoglutaramate <=> 6-Acetamido-3-oxohexanoate + Isoglutamine

67617. R59022
   Dopamine + 4-Oxoglutaramate <=> 3,4-Dihydroxyphenylacetaldehyde + Isoglutamine

67618. R59067
   S-(4-Bromophenyl)-L-cysteine + 4-Oxoglutaramate <=> S-(4-Bromophenyl)-mercaptopyruvate + Isoglutamine

67619. R59115
   N6-Acetyl-LL-2,6-diaminoheptanedioate + 4-Oxoglutaramate <=> N-Acetyl-L-2-amino-6-oxopimelate + Isoglutamine

67620. R59154
   N-Succinyl-LL-2,6-diaminoheptanedioate + 4-Oxoglutaramate <=> N-Succinyl-2-L-amino-6-oxoheptanedioate + Isoglutamine

67621. R59196
   N-Methylhistamine + 4-Oxoglutaramate <=> Methylimidazole acetaldehyde + Isoglutamine

67622. R59235
   2,5-Diaminohexanoate + 4-Oxoglutaramate <=> 2-Amino-5-oxohexanoate + Isoglutamine

67623. R59271
   Nicotianamine + 4-Oxoglutaramate <=> 3''-Deamino-3''-oxonicotianamine + Isoglutamine

67624. R57602
   (3R)-beta-Leucine + 3''-Deamino-3''-oxonicotianamine <=> beta-Ketoisocaproate + Nicotianamine

67625. R56933
   (3R)-beta-Leucine + 2-Oxopentanoic acid <=> D-Norvaline + beta-Ketoisocaproate

67626. R56929
   6-Acetamido-3-aminohexanoate + 2-Oxopentanoic acid <=> D-Norvaline + 6-Acetamido-3-oxohexanoate

67627. R56932
   D-Norvaline + 3,5,3'-Triiodothyropyruvate <=> Triiodothyronine + 2-Oxopentanoic acid

67628. R57017
   (S)-Ureidoglycine + 3,5,3'-Triiodothyropyruvate <=> Oxalureate + Triiodothyronine

67629. R57098
   Acetylpyruvate + Triiodothyronine <=> 2-Amino-4-oxopentanoic acid + 3,5,3'-Triiodothyropyruvate

67630. R57095
   Acetylpyruvate + beta-Alanyl-CoA <=> 2-Amino-4-oxopentanoic acid + 3-Oxopropionyl-CoA

67631. R57096
   Acetylpyruvate + 6-Aminohexanoate <=> 2-Amino-4-oxopentanoic acid + Adipate semialdehyde

67632. R57097
   Acetylpyruvate + 1-Phenylethylamine <=> 2-Amino-4-oxopentanoic acid + Acetophenone

67633. R57099
   Acetylpyruvate + Primary diamine <=> Formamide + 2-Amino-4-oxopentanoic acid

67634. R57100
   2-Amino-4-oxopentanoic acid + 3-Iodo-4-hydroxyphenylpyruvate <=> Acetylpyruvate + 3-Iodo-L-tyrosine

67635. R57101
   Acetylpyruvate + 3-Methylbutanamine <=> 2-Amino-4-oxopentanoic acid + 3-Methylbutanal

67636. R57102
   Acetylpyruvate + N-Acetylputrescine <=> 2-Amino-4-oxopentanoic acid + N4-Acetylaminobutanal

67637. R57103
   Acetylpyruvate + N-Methylputrescine <=> 2-Amino-4-oxopentanoic acid + 4-Methylaminobutanal

67638. R57105
   Acetylpyruvate + (3R)-beta-Leucine <=> 2-Amino-4-oxopentanoic acid + beta-Ketoisocaproate

67639. R57108
   Acetylpyruvate + N2-Succinyl-L-ornithine <=> 2-Amino-4-oxopentanoic acid + N-Succinyl-L-glutamate 5-semialdehyde

67640. R57109
   2-Amino-4-oxopentanoic acid + Methyloxaloacetate <=> Acetylpyruvate + L-threo-3-Methylaspartate

67641. R57112
   Acetylpyruvate + Dopamine <=> 2-Amino-4-oxopentanoic acid + 3,4-Dihydroxyphenylacetaldehyde

67642. R57113
   Acetylpyruvate + 3,5-Dibromo-L-tyrosine <=> 2-Amino-4-oxopentanoic acid + 3,5-Dibromo-4-hydroxyphenylpyruvate

67643. R57114
   Acetylpyruvate + 3,5-Dinitro-L-tyrosine <=> 2-Amino-4-oxopentanoic acid + 3,5-Dinitro-4-hydroxyphenylpyruvate

67644. R57115
   Acetylpyruvate + 1-(p-Hydroxyphenyl)ethylamine <=> 2-Amino-4-oxopentanoic acid + 4'-Hydroxyacetophenone

67645. R57116
   Acetylpyruvate + 3,5-Dichloro-L-tyrosine <=> 2-Amino-4-oxopentanoic acid + 3,5-Dichloro-4-hydroxyphenylpyruvate

67646. R57117
   Acetylpyruvate + 3-Amino-L-alanine <=> 2-Amino-4-oxopentanoic acid + 2-Aminomalonate semialdehyde

67647. R57118
   Acetylpyruvate + D-4-Hydroxyphenylglycine <=> 2-Amino-4-oxopentanoic acid + 4-Hydroxyphenylglyoxylate

67648. R57120
   Acetylpyruvate + 2-Aminoethylphosphonate <=> Phosphonoacetaldehyde + 2-Amino-4-oxopentanoic acid

67649. R57006
   (S)-Ureidoglycine + Phosphonoacetaldehyde <=> Oxalureate + 2-Aminoethylphosphonate

67650. R57194
   Phosphonoacetaldehyde + L-Phenylglycine <=> alpha-Oxo-benzeneacetic acid + 2-Aminoethylphosphonate

67651. R57165
   alpha-Oxo-benzeneacetic acid + L-beta-Phenylalanine <=> 3-Oxo-3-phenylpropanoate + L-Phenylglycine

67652. R57169
   3-Oxopropionyl-CoA + L-Phenylglycine <=> alpha-Oxo-benzeneacetic acid + beta-Alanyl-CoA

67653. R57170
   Adipate semialdehyde + L-Phenylglycine <=> alpha-Oxo-benzeneacetic acid + 6-Aminohexanoate

67654. R57171
   alpha-Oxo-benzeneacetic acid + 1-Phenylethylamine <=> Acetophenone + L-Phenylglycine

67655. R57172
   3,5,3'-Triiodothyropyruvate + L-Phenylglycine <=> alpha-Oxo-benzeneacetic acid + Triiodothyronine

67656. R57173
   alpha-Oxo-benzeneacetic acid + Primary diamine <=> Formamide + L-Phenylglycine

67657. R57174
   3-Iodo-4-hydroxyphenylpyruvate + L-Phenylglycine <=> alpha-Oxo-benzeneacetic acid + 3-Iodo-L-tyrosine

67658. R57175
   3-Methylbutanal + L-Phenylglycine <=> alpha-Oxo-benzeneacetic acid + 3-Methylbutanamine

67659. R57176
   N4-Acetylaminobutanal + L-Phenylglycine <=> alpha-Oxo-benzeneacetic acid + N-Acetylputrescine

67660. R57177
   4-Methylaminobutanal + L-Phenylglycine <=> alpha-Oxo-benzeneacetic acid + N-Methylputrescine

67661. R57178
   6-Acetamido-2-oxohexanoate + L-Phenylglycine <=> alpha-Oxo-benzeneacetic acid + N6-Acetyl-L-lysine

67662. R57179
   alpha-Oxo-benzeneacetic acid + (3R)-beta-Leucine <=> beta-Ketoisocaproate + L-Phenylglycine

67663. R57180
   4-(2-Amino-3-hydroxyphenyl)-2,4-dioxobutanoate + L-Phenylglycine <=> alpha-Oxo-benzeneacetic acid + 3-Hydroxykynurenine

67664. R57181
   N-Methyl-2-oxoglutaramate + L-Phenylglycine <=> alpha-Oxo-benzeneacetic acid + N5-Methyl-L-glutamine

67665. R57182
   N-Succinyl-L-glutamate 5-semialdehyde + L-Phenylglycine <=> alpha-Oxo-benzeneacetic acid + N2-Succinyl-L-ornithine

67666. R57183
   Methyloxaloacetate + L-Phenylglycine <=> alpha-Oxo-benzeneacetic acid + L-threo-3-Methylaspartate

67667. R57185
   2-Dehydro-D-galactonate + L-Phenylglycine <=> alpha-Oxo-benzeneacetic acid + 2-Amino-2-deoxy-D-gluconate

67668. R57186
   3,4-Dihydroxyphenylacetaldehyde + L-Phenylglycine <=> alpha-Oxo-benzeneacetic acid + Dopamine

67669. R57187
   3,5-Dibromo-4-hydroxyphenylpyruvate + L-Phenylglycine <=> alpha-Oxo-benzeneacetic acid + 3,5-Dibromo-L-tyrosine

67670. R57188
   alpha-Oxo-benzeneacetic acid + 3,5-Dinitro-L-tyrosine <=> 3,5-Dinitro-4-hydroxyphenylpyruvate + L-Phenylglycine

67671. R57189
   alpha-Oxo-benzeneacetic acid + 1-(p-Hydroxyphenyl)ethylamine <=> 4'-Hydroxyacetophenone + L-Phenylglycine

67672. R57190
   3,5-Dichloro-4-hydroxyphenylpyruvate + L-Phenylglycine <=> alpha-Oxo-benzeneacetic acid + 3,5-Dichloro-L-tyrosine

67673. R57191
   2-Aminomalonate semialdehyde + L-Phenylglycine <=> alpha-Oxo-benzeneacetic acid + 3-Amino-L-alanine

67674. R57192
   alpha-Oxo-benzeneacetic acid + D-4-Hydroxyphenylglycine <=> 4-Hydroxyphenylglyoxylate + L-Phenylglycine

67675. R57193
   alpha-Oxo-benzeneacetic acid + Peptidyl-L-lysyl-peptide <=> Peptidyl-allysyl-peptide + L-Phenylglycine

67676. R57195
   alpha-Oxo-benzeneacetic acid + 6-Acetamido-3-aminohexanoate <=> 6-Acetamido-3-oxohexanoate + L-Phenylglycine

67677. R57196
   S-(4-Bromophenyl)-mercaptopyruvate + L-Phenylglycine <=> alpha-Oxo-benzeneacetic acid + S-(4-Bromophenyl)-L-cysteine

67678. R57197
   alpha-Oxo-benzeneacetic acid + (2R,4S)-2,4-Diaminopentanoate <=> 2-Amino-4-oxopentanoic acid + L-Phenylglycine

67679. R57198
   2-Hydroxy-3-oxosuccinate + L-Phenylglycine <=> alpha-Oxo-benzeneacetic acid + erythro-3-Hydroxy-Ls-aspartate

67680. R57199
   N-Succinyl-2-L-amino-6-oxoheptanedioate + L-Phenylglycine <=> alpha-Oxo-benzeneacetic acid + N-Succinyl-LL-2,6-diaminoheptanedioate

67681. R57200
   N-Acetyl-L-2-amino-6-oxopimelate + L-Phenylglycine <=> alpha-Oxo-benzeneacetic acid + N6-Acetyl-LL-2,6-diaminoheptanedioate

67682. R57201
   alpha-Oxo-benzeneacetic acid + 2,5-Diaminohexanoate <=> 2-Amino-5-oxohexanoate + L-Phenylglycine

67683. R57202
   Methylimidazole acetaldehyde + L-Phenylglycine <=> alpha-Oxo-benzeneacetic acid + N-Methylhistamine

67684. R57204
   3-Methoxy-4-hydroxyphenylacetaldehyde + L-Phenylglycine <=> alpha-Oxo-benzeneacetic acid + 3-Methoxytyramine

67685. R57205
   3-Methoxy-4-hydroxyphenylglycolaldehyde + L-Phenylglycine <=> alpha-Oxo-benzeneacetic acid + L-Normetanephrine

67686. R57206
   L-Phenylglycine + Malonaldehyde <=> alpha-Oxo-benzeneacetic acid + 3-Aminopropanal

67687. R57208
   4-(2-Amino-5-hydroxyphenyl)-2,4-dioxobutanoate + L-Phenylglycine <=> alpha-Oxo-benzeneacetic acid + 5-Hydroxykynurenine

67688. R57209
   3-Phosphonopyruvate + L-Phenylglycine <=> alpha-Oxo-benzeneacetic acid + 2-Amino-3-phosphonopropanoate

67689. R57210
   Parapyruvate + L-Phenylglycine <=> alpha-Oxo-benzeneacetic acid + 4-Hydroxy-4-methylglutamate

67690. R57211
   2-Oxo-3-hydroxy-4-phosphobutanoate + L-Phenylglycine <=> alpha-Oxo-benzeneacetic acid + O-Phospho-4-hydroxy-L-threonine

67691. R57212
   alpha-Oxo-benzeneacetic acid + Clavaminic acid <=> Clavulanate-9-aldehyde + L-Phenylglycine

67692. R57213
   Glyoxal + L-Phenylglycine <=> alpha-Oxo-benzeneacetic acid + Aminoacetaldehyde

67693. R57215
   Pyruvophenone + L-Phenylglycine <=> alpha-Oxo-benzeneacetic acid + D-Cathinone

67694. R57218
   Hydroxypyruvaldehyde phosphate + L-Phenylglycine <=> alpha-Oxo-benzeneacetic acid + 3-Amino-2-oxopropyl phosphate

67695. R57219
   3,5-Dihydroxyphenylglyoxylate + L-Phenylglycine <=> alpha-Oxo-benzeneacetic acid + 3,5-Dihydroxy-phenylglycine

67696. R57220
   Glutaral + L-Phenylglycine <=> alpha-Oxo-benzeneacetic acid + 5-Aminopentanal

67697. R56816
   Neomycin B + Glutaral <=> 5-Aminopentanal + 6'''-Deamino-6'''-oxoneomycin C

67698. R56895
   (S)-5-Amino-3-oxohexanoic acid + Glutaral <=> Triacetate + 5-Aminopentanal

67699. R56968
   2-Oxopentanoic acid + 5-Aminopentanal <=> D-Norvaline + Glutaral

67700. R57070
   (S)-Ureidoglycine + Glutaral <=> Oxalureate + 5-Aminopentanal

67701. R57069
   (S)-Ureidoglycine + 5-Aminopentanal <=> Oxalureate + Cadaverine

67702. R57319
   Primary diamine + 5-Aminopentanal <=> Formamide + Cadaverine

67703. R59764
   1-Aminomethylphosphonic acid + 5-Aminopentanal <=> Cadaverine + Formylphosphonate

67704. R130361
   H2O + L-Lysinamide <=> CO2 + Ammonia + Cadaverine

67705. R59323
   3,4-Dihydroxymandelaldehyde + 1-Aminomethylphosphonic acid <=> L-Noradrenaline + Formylphosphonate

67706. R59354
   3-Methoxy-4-hydroxyphenylacetaldehyde + 1-Aminomethylphosphonic acid <=> 3-Methoxytyramine + Formylphosphonate

67707. R59388
   3-Methoxy-4-hydroxyphenylglycolaldehyde + 1-Aminomethylphosphonic acid <=> L-Normetanephrine + Formylphosphonate

67708. R59393
   5-Hydroxyindoleacetaldehyde + 1-Aminomethylphosphonic acid <=> Serotonin + Formylphosphonate

67709. R59394
   4-(2-Amino-3-hydroxyphenyl)-2,4-dioxobutanoate + 1-Aminomethylphosphonic acid <=> 3-Hydroxykynurenine + Formylphosphonate

67710. R59395
   5-Hydroxyindolepyruvate + 1-Aminomethylphosphonic acid <=> 5-Hydroxy-L-tryptophan + Formylphosphonate

67711. R59428
   4-(2-Amino-5-hydroxyphenyl)-2,4-dioxobutanoate + 1-Aminomethylphosphonic acid <=> 5-Hydroxykynurenine + Formylphosphonate

67712. R59460
   3-Aminopropanal + 1-Aminomethylphosphonic acid <=> 1,3-Diaminopropane + Formylphosphonate

67713. R59491
   2-Amino-5-oxohexanoate + 1-Aminomethylphosphonic acid <=> 2,5-Diaminohexanoate + Formylphosphonate

67714. R59492
   Methylimidazole acetaldehyde + 1-Aminomethylphosphonic acid <=> N-Methylhistamine + Formylphosphonate

67715. R59493
   N-Succinyl-L-glutamate 5-semialdehyde + 1-Aminomethylphosphonic acid <=> N2-Succinyl-L-ornithine + Formylphosphonate

67716. R59494
   N4-Acetylaminobutanal + 1-Aminomethylphosphonic acid <=> N-Acetylputrescine + Formylphosphonate

67717. R59495
   3-Oxopropionyl-CoA + 1-Aminomethylphosphonic acid <=> beta-Alanyl-CoA + Formylphosphonate

67718. R59496
   Methyloxaloacetate + 1-Aminomethylphosphonic acid <=> L-threo-3-Methylaspartate + Formylphosphonate

67719. R59522
   Parapyruvate + 1-Aminomethylphosphonic acid <=> 4-Hydroxy-4-methylglutamate + Formylphosphonate